A KEGG organism pathway
Organism: Chlamydia psittaci CP3 (Prokaryotes > Bacteria > Chlamydiota > Chlamydia)
Projected from a reference pathway through KEGG orthologs, so not all of it need apply to this organism.

Genes
eno (B711_1100): phosphopyruvate hydratase [K01689; EC 4.2.1.11]
B711_0874: S1 RNA binding domain protein [K00962; EC 2.7.7.8]
B711_0276: vacB and RNase II 3'-5' exoribonucleases family protein [K12573; EC 3.1.13.1]
rho (B711_0153): transcription termination factor Rho [K03628]
B711_0702: diphosphate--fructose-6-phosphate 1-phosphotransferase [K00850; EC 2.7.1.11]
B711_0277: hsp70 family protein [K04043]
B711_0746: chaperonin GroL [K04077; EC 5.6.1.7]
B711_1121: 60 kDa chaperonin [K04077; EC 5.6.1.7]
pcnB (B711_0905): poly(A) polymerase family protein [K00970; EC 2.7.7.19]
B711_1052: poly [K00974; EC 2.7.7.72, 3.1.3.-, 3.1.4.-]

The pathway described above: RNA degradation - Chlamydia psittaci CP3
KEGG pathway cpsc03018
Class: Genetic Information Processing > Folding, sorting and degradation

The correct processing, quality control and turnover of cellular RNA molecules are critical to many aspects in the expression of genetic information. In eukaryotes, two major pathways of mRNA decay exist and both pathways are initiated by poly(A) shortening of the mRNA. In the 5' to 3' pathway, this is followed by decapping which then permits the 5' to 3' exonucleolytic degradation of transcripts. In the 3' to 5' pathway, the exosome, a large multisubunit complex, plays a key role. The exosome exists in archaeal cells, too. In bacteria, endoribonuclease E, a key enzyme involved in RNA decay and processing, organizes a protein complex called degradosome. RNase E or R interacts with the phosphate-dependent exoribonuclease polynucleotide phosphorylase, DEAD-box helicases, and additional factors in the RNA-degrading complex.
